A KEGG organism pathway
Organism: Fusobacterium animalis 4_8 (Prokaryotes > Bacteria > Fusobacteriota > Fusobacterium)
Derived from the reference map by orthology, which does not show that the pathway is active here.
Only part of this genome's gene assignments is listed here.

## Reactions
- D-Fructose 6-phosphate => D-Fructose 1,6-bisphosphate. ATP + D-Fructose 6-phosphate <=> ADP + D-Fructose 1,6-bisphosphate (R00756, EC 2.7.1.11). Catalysed by 6-phosphofructokinase 1: HMPREF0409_01572.
- D-Fructose 1,6-bisphosphate => D-Fructose 6-phosphate. D-Fructose 1,6-bisphosphate + H2O <=> D-Fructose 6-phosphate + Orthophosphate (R00762, EC 3.1.3.11). Catalysed by fructose-1,6-bisphosphatase III: HMPREF0409_00787.
- D-Fructose 1,6-bisphosphate <=> D-Glyceraldehyde 3-phosphate. D-Fructose 1,6-bisphosphate <=> Glycerone phosphate + D-Glyceraldehyde 3-phosphate (R01068, EC 4.1.2.13). Catalysed by fructose-bisphosphate aldolase, class I: HMPREF0409_01181.
- D-Fructose 1-phosphate <=> Glycerone phosphate + D-Glyceraldehyde (R02568, EC 4.1.2.13). Catalysed by fructose-bisphosphate aldolase, class I: HMPREF0409_01181.
- D-Allose 6-phosphate <=> D-Allulose 6-phosphate (R09030, EC 5.3.1.6). Catalysed by ribose 5-phosphate isomerase B: HMPREF0409_01401.

Name of this pathway: Fructose and mannose metabolism - Fusobacterium animalis 4_8
KEGG pathway fus00051
Class: Metabolism > Carbohydrate metabolism
